Cardiolipin Biosynthesis CL(18:1(9Z)/20:3(11Z,14Z,17Z)/16:0/22:6(4Z,7Z,10Z,13Z,16Z,19Z)) (PW298430)

Organism: Mus musculus
Category: Metabolic
Propagated by homology from PW217059

Description:
Cardiolipin (CL) is an important component of the inner mitochondrial membrane where it constitutes about 20% of the total lipid composition. It is essential for the optimal function of numerous enzymes that are involved in mitochondrial energy metabolism (Wikipedia). Cardiolipin biosynthesis occurs mainly in the mitochondria, but there also exists an alternative synthesis route for CDP-diacylglycerol that takes place in the endoplasmic reticulum. This second route may supplement this pathway. All membrane-localized enzymes are coloured dark green in the image. First, dihydroxyacetone phosphate (or glycerone phosphate) from glycolysis is used by the cytosolic enzyme glycerol-3-phosphate dehydrogenase [NAD(+)] to synthesize sn-glycerol 3-phosphate. Second, the mitochondrial outer membrane enzyme glycerol-3-phosphate acyltransferase esterifies an acyl-group to the sn-1 position of sn-glycerol 3-phosphate to form 1-acyl-sn-glycerol 3-phosphate (lysophosphatidic acid or LPA). Third, the enzyme 1-acyl-sn-glycerol-3-phosphate acyltransferase converts LPA into phosphatidic acid (PA or 1,2-diacyl-sn-glycerol 3-phosphate) by esterifying an acyl-group to the sn-2 position of the glycerol backbone. PA is then transferred to the inner mitochondrial membrane to continue cardiolipin synthesis. Fourth, magnesium-dependent phosphatidate cytidylyltransferase catalyzes the conversion of PA into CDP-diacylglycerol. Fifth, CDP-diacylglycerol--glycerol-3-phosphate 3-phosphatidyltransferase synthesizes phosphatidylglycerophosphate (PGP). Sixth, phosphatidylglycerophosphatase and protein-tyrosine phosphatase dephosphorylates PGP to form phosphatidylglycerol (PG). Last, cardiolipin synthase catalyzes the synthesis of cardiolipin by transferring a phosphatidyl group from a second CDP-diacylglycerol to PG. It requires a divalent metal cation cofactor.

Reactions among these elements:
1. Dihydroxyacetone phosphate + NADH => Glycerol 3-phosphate + NAD; catalyst: Glycerol-3-phosphate dehydrogenase [NAD(+)], cytoplasmic (Gpd1)
2. Oleoyl-CoA + Glycerol 3-phosphate => Coenzyme A + LysoPA(18:1(9Z)/0:0); catalyst: Glycerol-3-phosphate acyltransferase (Gpam), glycerol-3-phosphate acyltransferase

Proteins:
Glycerol-3-phosphate dehydrogenase [NAD(+)], cytoplasmic (Gpd1, P13707); Glycerol-3-phosphate dehydrogenase [NAD(+)], cytoplasmic (Gpd1, Q5DTS5); 1-Acyl-sn-glycerol-3-phosphate acyltransferase epsilon (Agpat5, Q9D1E8); 1-acyl-sn-glycerol-3-phosphate acyltransferase epsilon (Agpat5, Q8CGN6); Phosphatidate cytidylyltransferase 2 (Cds2, Q99L43); Phosphatidate cytidylyltransferase 2 (Cds2, Q6NSU1); CDP-diacylglycerol--glycerol-3-phosphate 3-phosphatidyltransferase, mitochondrial (Pgs1, Q8BHF7); CDP-diacylglycerol--glycerol-3-phosphate 3-phosphatidyltransferase, mitochondrial (Pgs1, Q8R4R7); Phosphatidylglycerophosphatase and protein-tyrosine phosphatase 1 (Ptpmt1, Q66GT5); Phosphatidylglycerophosphatase and protein-tyrosine phosphatase 1 (Ptpmt1, Q9D622); Glycerol-3-phosphate acyltransferase; Cardiolipin synthase

Genes in the diagram:
Gpam, Crls1

Metabolites:
CDP-DG(16:0/22:6(4Z,7Z,10Z,13Z,16Z,19Z)); Coenzyme A; Cytidine monophosphate; Cytidine triphosphate; Dihydroxyacetone phosphate; Eicosatrienoyl-CoA; Glycerol 3-phosphate; Hydrogen Ion; LysoPA(18:1(9Z)/0:0); NAD; NADH; Oleoyl-CoA; PG(16:0/16:0); Phosphate; Pyrophosphate; Water